Lactobacillus brevis strain TMW 1.2113 (Tjmoutinho/Lactobacillus): Drug metabolism - cytochrome P450
Organism: Levilactobacillus brevis
3 reactions and 5 genes.
The model file names no subsystems; reactions are grouped by the subsystem or pathway that their identifiers have in BiGG, VMH, KEGG or MetaCyc, so a group may be only a fragment of its pathway.

1. 4-hydroxy-5-phenyltetrahydro-1,3-oxazin-2-one:NAD+ oxidoreductase, EC 1.1.1.1
   NAD + 4-Hydroxy-5-phenyltetrahydro-1,3-oxazin-2-one <=> NADH + H+ + 5-Phenyl-1,3-oxazinane-2,4-dione  (cytosol)
   Genes: 1580__SBML_DOTvSBML_DOT__peg_._1475 or 1580__SBML_DOTvSBML_DOT__peg_._1651 or 1580__SBML_DOTvSBML_DOT__peg_._2385 or 1580__SBML_DOTvSBML_DOT__peg_._2542 or 1580__SBML_DOTvSBML_DOT__peg_._2580

2. alcophosphamide:NAD+ oxidoreductase, EC 1.1.1.1
   NADH + H+ + Aldophosphamide <=> NAD + Alcophosphamide  (cytosol)
   Genes: 1580__SBML_DOTvSBML_DOT__peg_._1475 or 1580__SBML_DOTvSBML_DOT__peg_._1651 or 1580__SBML_DOTvSBML_DOT__peg_._2385 or 1580__SBML_DOTvSBML_DOT__peg_._2542 or 1580__SBML_DOTvSBML_DOT__peg_._2580

3. 2-phenyl-1,3-propanediol monocarbamate:NAD+ oxidoreductase, EC 1.1.1.1
   NAD + 2-Phenyl-1,3-propanediol monocarbamate <=> NADH + H+ + 3-Carbamoyl-2-phenylpropionaldehyde  (cytosol)
   Genes: 1580__SBML_DOTvSBML_DOT__peg_._1475 or 1580__SBML_DOTvSBML_DOT__peg_._1651 or 1580__SBML_DOTvSBML_DOT__peg_._2385 or 1580__SBML_DOTvSBML_DOT__peg_._2542 or 1580__SBML_DOTvSBML_DOT__peg_._2580